One subsystem of GCA_002222615.2 (dienerlab/2026_strain_course), a genome-scale metabolic model of an organism or community that the file does not name: 3 reactions and 1 gene.

reaction | equation | compartment | EC | gene rule | PMID
Propanoate:CoA ligase (AMP-forming) | ATP + CoA + Propionate => H+ + AMP + PPi + Propionyl-CoA | cytosol | 6.2.1.17 | CP022412_2_1114 | -
ATP:propanoate adenylyltransferase | ATP + Propionate => PPi + Propionyladenylate | cytosol | 6.2.1.17 | CP022412_2_1114 | -
Propionyladenylate:CoA propionyltransferase | CoA + Propionyladenylate => H+ + AMP + Propionyl-CoA | cytosol | 6.2.1.17 | CP022412_2_1114 | -

Subsystem: beta-alanine biosynthesis II